A KEGG organism pathway
Organism: Acetivibrio thermocellus DSM 1313 (Prokaryotes > Bacteria > Clostridia > Acetivibrio)
Projected from a reference pathway through KEGG orthologs, so not all of it need apply to this organism.

Reaction sequence 1
1. UMP <=> UDP. ATP + UMP <=> ADP + UDP (R00158, EC 2.7.4.22). Catalysed by uridylate kinase: Clo1313_1211.
2. UDP <=> UTP. ATP + UDP <=> ADP + UTP (R00156, EC 2.7.4.6). Catalysed by nucleoside-diphosphate kinase: Clo1313_1508.
3. UTP => CTP. ATP + UTP + Ammonia <=> ADP + Orthophosphate + CTP (R00571, EC 6.3.4.2). Catalysed by CTP synthase: Clo1313_2597. Alternatively: ATP + UTP + L-Glutamine + H2O <=> ADP + Orthophosphate + CTP + L-Glutamate (R00573, EC 6.3.4.2). Catalysed by CTP synthase: Clo1313_2597.
4. CTP <=> CDP. ATP + CDP <=> ADP + CTP (R00570, EC 2.7.4.6). Catalysed by nucleoside-diphosphate kinase: Clo1313_1508.

Reaction sequence 2
1. UDP => dUDP. dUDP + Thioredoxin disulfide + H2O <=> Thioredoxin + UDP (R02018, EC 1.17.4.1). Catalysed by ribonucleoside-diphosphate reductase alpha chain: Clo1313_2179.
2. dUDP <=> dUTP. ATP + dUDP <=> ADP + dUTP (R02331, EC 2.7.4.6). Catalysed by nucleoside-diphosphate kinase: Clo1313_1508.
3. dUTP => dUMP. dUTP + H2O <=> dUMP + Diphosphate (R02100, EC 3.6.1.23). Catalysed by dUTP diphosphatase: Clo1313_2743.
4. dUMP => dTMP. dUMP + 5,10-Methylenetetrahydrofolate <=> Dihydrofolate + dTMP (R02101, EC 2.1.1.45). Catalysed by thymidylate synthase: Clo1313_1030.
5. dTMP => dTDP. ATP + dTMP <=> ADP + dTDP (R02094, EC 2.7.4.9). Catalysed by dTMP kinase: Clo1313_2765.
6. dTDP <=> dTTP. ATP + dTDP <=> ADP + dTTP (R02093, EC 2.7.4.6). Catalysed by nucleoside-diphosphate kinase: Clo1313_1508.

Reaction sequence 3
1. ADP => dADP. dADP + Thioredoxin disulfide + H2O <=> Thioredoxin + ADP (R02017, EC 1.17.4.1). Catalysed by ribonucleoside-diphosphate reductase alpha chain: Clo1313_2179.
2. dADP => dATP. ATP + dADP <=> ADP + dATP (R01137, EC 2.7.4.6). Catalysed by nucleoside-diphosphate kinase: Clo1313_1508.
3. New starting compound: GDP => dGDP. dGDP + Thioredoxin disulfide + H2O <=> GDP + Thioredoxin (R02019, EC 1.17.4.1). Catalysed by ribonucleoside-diphosphate reductase alpha chain: Clo1313_2179.
4. dGDP => dGTP. ATP + dGDP <=> ADP + dGTP (R01857, EC 2.7.4.6). Catalysed by nucleoside-diphosphate kinase: Clo1313_1508.
5. New starting compound: CDP => dCDP. dCDP + Thioredoxin disulfide + H2O <=> Thioredoxin + CDP (R02024, EC 1.17.4.1). Catalysed by ribonucleoside-diphosphate reductase alpha chain: Clo1313_2179.
6. dCDP <=> dCTP. ATP + dCDP <=> ADP + dCTP (R02326, EC 2.7.4.6). Catalysed by nucleoside-diphosphate kinase: Clo1313_1508.
7. New starting compound: UDP => dUDP. Reaction R02018 (Clo1313_2179), as in step 1 of reaction sequence 2.
8. dUDP <=> dUTP. Reaction R02331 (Clo1313_1508), as in step 2 of reaction sequence 2.

Further reactions
* L-Glutamine => Carbamoyl phosphate. 2 ATP + L-Glutamine + HCO3- + H2O <=> 2 ADP + Orthophosphate + L-Glutamate + Carbamoyl phosphate (R00575, EC 6.3.5.5). Catalysed by carbamoyl-phosphate synthase large subunit: Clo1313_1268, Clo1313_2560; carbamoyl-phosphate synthase small subunit: Clo1313_1267, Clo1313_2559.
* Carbamoyl phosphate => N-Carbamoyl-L-aspartate. Carbamoyl phosphate + L-Aspartate <=> Orthophosphate + N-Carbamoyl-L-aspartate (R01397, EC 2.1.3.2). Catalysed by aspartate carbamoyltransferase catalytic subunit: Clo1313_1264.
* N-Carbamoyl-L-aspartate <=> (S)-Dihydroorotate. (S)-Dihydroorotate + H2O <=> N-Carbamoyl-L-aspartate (R01993, EC 3.5.2.3). Catalysed by dihydroorotase: Clo1313_1265.
* (S)-Dihydroorotate <=> Orotate. (S)-Dihydroorotate + NAD+ <=> Orotate + H+ + NADH (R01869, EC 1.3.1.14). Catalysed by dihydroorotate dehydrogenase electron transfer subunit: Clo1313_1269; dihydroorotate dehydrogenase (NAD+) catalytic subunit: Clo1313_1270.
* Orotidine 5'-phosphate => UMP. Orotidine 5'-phosphate <=> UMP + CO2 (R00965, EC 4.1.1.23). Catalysed by orotidine-5'-phosphate decarboxylase: Clo1313_1266.
* Uracil => UMP. UMP + Diphosphate <=> Uracil + 5-Phospho-alpha-D-ribose 1-diphosphate (R00966, EC 2.4.2.9). Catalysed by uracil phosphoribosyltransferase: Clo1313_0185; pyrimidine operon attenuation protein / uracil phosphoribosyltransferase: Clo1313_1262.
* Uridine => UMP. ATP + Uridine <=> ADP + UMP (R00964, EC 2.7.1.48). Catalysed by uridine kinase: Clo1313_1891.
* Uridine => UMP. UTP + Uridine <=> UDP + UMP (R00967). Catalysed by uridine kinase: Clo1313_1891.
* Uridine => UMP. GTP + Uridine <=> GDP + UMP (R00968, EC 2.7.1.48). Catalysed by uridine kinase: Clo1313_1891.
* Uridine => UMP. ITP + Uridine <=> IDP + UMP (R00970). Catalysed by uridine kinase: Clo1313_1891.
* Uridine <=> Uracil. Uridine + Orthophosphate <=> Uracil + alpha-D-Ribose 1-phosphate (R01876, EC 2.4.2.2). Catalysed by pyrimidine-nucleoside phosphorylase: Clo1313_1545.
* Uridine => UMP. dGTP + Uridine <=> dGDP + UMP (R01880). Catalysed by uridine kinase: Clo1313_1891.
* Uridine => UMP. dTTP + Uridine <=> dTDP + UMP (R02097). Catalysed by uridine kinase: Clo1313_1891.
* Uridine => UMP. dCTP + Uridine <=> dCDP + UMP (R02327). Catalysed by uridine kinase: Clo1313_1891.
* Uridine => UMP. dUTP + Uridine <=> dUDP + UMP (R02332). Catalysed by uridine kinase: Clo1313_1891.
* dUMP => dUDP. ATP + dUMP <=> ADP + dUDP (R02098, EC 2.7.4.9). Catalysed by dTMP kinase: Clo1313_2765.
* dUMP => Deoxyuridine. dUMP + H2O <=> Deoxyuridine + Orthophosphate (R02102, EC 3.1.3.89). Catalysed by 5'-deoxynucleotidase: Clo1313_3022.
* Deoxyuridine <=> Uracil. Deoxyuridine + Orthophosphate <=> Uracil + 2-Deoxy-D-ribose 1-phosphate (R02484, EC 2.4.2.2). Catalysed by pyrimidine-nucleoside phosphorylase: Clo1313_1545.
* dTMP => Thymidine. dTMP + H2O <=> Thymidine + Orthophosphate (R01569, EC 3.1.3.89). Catalysed by 5'-deoxynucleotidase: Clo1313_3022.
* Thymidine <=> Thymine + 2-Deoxy-D-ribose 1-phosphate. Thymidine + Orthophosphate <=> Thymine + 2-Deoxy-D-ribose 1-phosphate (R01570, EC 2.4.2.2). Catalysed by pyrimidine-nucleoside phosphorylase: Clo1313_1545.
* dTTP => dTMP. dTTP + H2O <=> dTMP + Diphosphate (R11323, EC 3.6.1.9, 3.6.1.-). Catalysed by nucleoside triphosphate diphosphatase: Clo1313_0245; nucleoside triphosphate pyrophosphatase: Clo1313_2144.
* UTP => UMP. UTP + H2O <=> UMP + Diphosphate (R00662, EC 3.6.1.9, 3.6.1.-). Catalysed by nucleoside triphosphate diphosphatase: Clo1313_0245; nucleoside triphosphate pyrophosphatase: Clo1313_2144.
* UTP => dUTP. UTP + Formate <=> dUTP + CO2 + H2O (R11635, EC 1.1.98.6). Catalysed by ribonucleoside-triphosphate reductase (formate): Clo1313_1580.
* CTP => CMP. CTP + H2O <=> CMP + Diphosphate (R00515, EC 3.6.1.9, 3.6.1.-). Catalysed by nucleoside triphosphate diphosphatase: Clo1313_0245; nucleoside triphosphate pyrophosphatase: Clo1313_2144.
* Cytosine <=> Cytidine. Cytidine + Orthophosphate <=> Cytosine + alpha-D-Ribose 1-phosphate (R02296, EC 2.4.2.2). Catalysed by pyrimidine-nucleoside phosphorylase: Clo1313_1545.
* Cytidine => CMP. ATP + Cytidine <=> ADP + CMP (R00513, EC 2.7.1.48). Catalysed by uridine kinase: Clo1313_1891.
* Cytidine => CMP. UTP + Cytidine <=> UDP + CMP (R00516). Catalysed by uridine kinase: Clo1313_1891.
* CMP <=> CDP. ATP + CMP <=> ADP + CDP (R00512, EC 2.7.4.25). Catalysed by CMP/dCMP kinase: Clo1313_1512.
* dCMP => dUMP. dCMP + H2O <=> dUMP + Ammonia (R01663, EC 3.5.4.12). Catalysed by dCMP deaminase: Clo1313_0186.
* dCMP => Deoxycytidine. dCMP + H2O <=> Deoxycytidine + Orthophosphate (R01664, EC 3.1.3.89). Catalysed by 5'-deoxynucleotidase: Clo1313_3022.
* dCMP <=> dCDP. ATP + dCMP <=> ADP + dCDP (R01665, EC 2.7.4.25). Catalysed by CMP/dCMP kinase: Clo1313_1512.
* 2'-Deoxy-5-hydroxymethylcytidine-5'-diphosphate => 2'-Deoxy-5-hydroxymethylcytidine-5'-triphosphate. 2'-Deoxy-5-hydroxymethylcytidine-5'-diphosphate + ATP <=> 2'-Deoxy-5-hydroxymethylcytidine-5'-triphosphate + ADP (R00139, EC 2.7.4.6). Catalysed by nucleoside-diphosphate kinase: Clo1313_1508.
* Deoxycytidine => Deoxyuridine. Deoxycytidine + H2O <=> Deoxyuridine + Ammonia (R02485, EC 3.5.4.5). Catalysed by cytidine deaminase: Clo1313_1145, Clo1313_2348.
* dCTP => dUTP. dCTP + H2O <=> dUTP + Ammonia (R02325, EC 3.5.4.13). Catalysed by dCTP deaminase: Clo1313_2239.
* Cytidine => CMP. GTP + Cytidine <=> GDP + CMP (R00517, EC 2.7.1.48). Catalysed by uridine kinase: Clo1313_1891.
* Cytidine => CMP. dATP + Cytidine <=> dADP + CMP (R01548). Catalysed by uridine kinase: Clo1313_1891.
* Cytidine => Uridine. Cytidine + H2O <=> Uridine + Ammonia (R01878, EC 3.5.4.5). Catalysed by cytidine deaminase: Clo1313_1145, Clo1313_2348.
* Cytidine => CMP. dGTP + Cytidine <=> dGDP + CMP (R02091). Catalysed by uridine kinase: Clo1313_1891.
* Cytidine => CMP. dCTP + Cytidine <=> dCDP + CMP (R02371). Catalysed by uridine kinase: Clo1313_1891.
* Cytidine => CMP. dUTP + Cytidine <=> dUDP + CMP (R02372). Catalysed by uridine kinase: Clo1313_1891.
* CTP => dCTP. CTP + Formate <=> dCTP + CO2 + H2O (R11636, EC 1.1.98.6). Catalysed by ribonucleoside-triphosphate reductase (formate): Clo1313_1580.
* 2',3'-Cyclic UMP => 3'-UMP. 2',3'-Cyclic UMP + H2O <=> 3'-UMP (R03538, EC 3.1.4.16). Catalysed by 2',3'-cyclic-nucleotide 2'-phosphodiesterase: Clo1313_1123.
* 2',3'-Cyclic CMP => 3'-CMP. 2',3'-Cyclic CMP + H2O <=> 3'-CMP (R03929, EC 3.1.4.16). Catalysed by 2',3'-cyclic-nucleotide 2'-phosphodiesterase: Clo1313_1123.

Compounds on the reference map, across all species
UDP; DNA; RNA; CMP; CTP; L-Glutamine; UTP; Urea; beta-Alanine; UMP; Uracil; CDP; 5-Phospho-alpha-D-ribose 1-diphosphate; Carbamoyl phosphate; Thymine; Thymidine; 3-Oxopropanoate; dCMP; Orotate; Uridine; (S)-Dihydroorotate; dTDP; dTMP; dUMP; Cytosine; Malonate; 5,6-Dihydrouracil; N-Carbamoyl-L-aspartate; dCTP; dTTP; dUTP; Cytidine; Deoxyuridine; 2-Deoxy-D-ribose 1-phosphate; dCDP; Barbiturate; Deoxycytidine; 3',5'-Cyclic CMP; 3-Hydroxypropanoate; Orotidine 5'-phosphate; Pseudouridine 5'-phosphate; (R)-3-Amino-2-methylpropanoate; dUDP; 3'-UMP; Carbamate; Pseudouridine; Methylmalonate; 2',3'-Cyclic CMP; 2',3'-Cyclic UMP; 5-Methylcytosine; 3-Ureidopropionate; 5-Hydroxymethyldeoxycytidylate; 5-Methylbarbiturate; 3'-CMP; P1,P4-Bis(5'-uridyl) tetraphosphate; 2'-Deoxy-5-hydroxymethylcytidine-5'-diphosphate; 2'-Deoxy-5-hydroxymethylcytidine-5'-triphosphate; 3-Oxo-3-ureidopropanoate; (Z)-3-Ureidoacrylate peracid; (Z)-3-Peroxyaminoacrylate; Aminoacrylate; Ureidoacrylate; 3-Oxo-3-ureidoisobutyrate; (R)-5,6-Dihydrothymine; (R)-3-Ureidoisobutyrate; 3',5'-Cyclic UMP

The pathway described above: Pyrimidine metabolism - Acetivibrio thermocellus DSM 1313
KEGG pathway ctx00240
Class: Metabolism > Nucleotide metabolism

Modules complete in this genome
* Pyrimidine ribonucleotide biosynthesis, UMP => UDP/UTP,CDP/CTP (M00052)

Related pathways
* Pentose phosphate pathway; Arginine biosynthesis; Alanine, aspartate and glutamate metabolism; Valine, leucine and isoleucine degradation; beta-Alanine metabolism
